pseudomonas_carveme (bnsb-lab-iith/NAViFluX): Folate Metabolism
Organism: an organism or community that the file does not name
12 reactions and 22 genes.
The model file names no subsystems; reactions are grouped by the subsystem or pathway that their identifiers have in BiGG, VMH, KEGG or MetaCyc, so a group may be only a fragment of its pathway.

reaction | equation | compartment | EC | gene rule | PMID
GCALDD: Glycolaldehyde dehydrogenase | Glycolaldehyde + H2O + Nicotinamide adenine dinucleotide -> Glycolate + 2 H+ + Nicotinamide adenine dinucleotide - reduced | cytosol | 1.2.1.21 | NP_250674.1 or NP_252711.1 or NP_253586.1 | -
HPPK: 2-amino-4-hydroxy-6-hydroxymethyldihydropteridine diphosphokinase | 2 Amino 4 hydroxy 6 hydroxymethyl 7 8 dihydropteridine + ATP -> 2 Amino 4 hydroxy 6 hydroxymethyl 7 8 dihydropteridine diphosphate + AMP + H+ | cytosol | - | NP_249274.1 or NP_253416.1 | -
FOLD3: Dihydropteroate synthase | 2 Amino 4 hydroxy 6 hydroxymethyl 7 8 dihydropteridine diphosphate + 4-Aminobenzoate -> Dihydropteroate + Diphosphate | cytosol | 2.5.1.15 | NP_253438.1 | -
FOMETRi: Aminomethyltransferase | 5-Formyltetrahydrofolate + H+ -> H2O + 5,10-Methenyltetrahydrofolate | cytosol | 2.1.2.10 | NP_251132.1 or NP_253902.1 | -
MTHFC: Methenyltetrahydrofolate cyclohydrolase | H2O + 5,10-Methenyltetrahydrofolate <-> 10-Formyltetrahydrofolate + H+ | cytosol | 1.5.1.15, 3.5.4.9 | NP_250487.1 | -
FTHFD: Formyltetrahydrofolate deformylase | 10-Formyltetrahydrofolate + H2O -> Formate + H+ + 5,6,7,8-Tetrahydrofolate | cytosol | 3.5.1.10 | NP_253004.1 or NP_254107.1 | -
GLYCL: Glycine Cleavage System | Glycine + Nicotinamide adenine dinucleotide + 5,6,7,8-Tetrahydrofolate -> CO2 + 5,10-Methylenetetrahydrofolate + Nicotinamide adenine dinucleotide - reduced + Ammonium | cytosol | 1.4.4.2, 1.8.1.4, 2.1.2.10 | NP_253484.1 or (NP_250278.1 and NP_251132.1 and NP_251135.1 and NP_251136.1) or (NP_250278.1 and NP_253900.1 and NP_253901.1 and NP_253902.1) | -
MTHFD: Methylenetetrahydrofolate dehydrogenase (NADP) | 5,10-Methylenetetrahydrofolate + Nicotinamide adenine dinucleotide phosphate <-> 5,10-Methenyltetrahydrofolate + Nicotinamide adenine dinucleotide phosphate - reduced | cytosol | 1.5.1.5 | NP_250487.1 | -
THFAT: Tetrahydrofolate aminomethyltransferase | H2O + 5,10-Methenyltetrahydrofolate -> 5-Formyltetrahydrofolate + H+ | cytosol | 2.1.2.10 | NP_253292.1 or NP_254102.1 | -
FTHFCL: 5 formethyltetrahydrofolate cyclo ligase | 5-Formyltetrahydrofolate + ATP -> ADP + 5,10-Methenyltetrahydrofolate + Phosphate | cytosol | 6.3.3.2 | NP_253915.1 | -
MTHFD2i: Methylenetetrahydrofolate dehydrogenase  NAD | 5,10-Methylenetetrahydrofolate + Nicotinamide adenine dinucleotide -> 5,10-Methenyltetrahydrofolate + Nicotinamide adenine dinucleotide - reduced | cytosol | 1.5.1.15 | NP_249349.1 | -
MTHFR2: 5,10-methylenetetrahydrofolate reductase (NADH) | 2 H+ + 5,10-Methylenetetrahydrofolate + Nicotinamide adenine dinucleotide - reduced -> 5-Methyltetrahydrofolate + Nicotinamide adenine dinucleotide | cytosol | 1.5.1.20 | NP_249121.1 | -